output_orthofinder_from_LF82 (PaulineGHG/aucomana): queuosine biosynthesis
Organism: an organism or community that the file does not name
3 reactions and 3 genes.

1. NadPH-dependent 7-cyano-7-deazaguanine reductase (RXN0-4022)
   preQ0 + 2 NADPH + 3 H+ → preQ1 + 2 NADP+  (cytosol)
   Genes: SF2807

2. Queuine tRNA-ribosyltransferase (RXN0-1321)
   a guanine34 in tRNA + preQ1 → a 7-aminomethyl-7-deazaguanosine34 in tRNA + guanine  (cytosol)
   Genes: SF0343

3. S-adenosylmethionine:tRNA ribosyltransferase-isomerase (RXN0-1342)
   S-adenosyl-L-methionine + a 7-aminomethyl-7-deazaguanosine34 in tRNA → an epoxyqueuosine34 in tRNA + adenine + L-methionine + H+  (cytosol)
   Genes: SF0342

Genes: SF0343, SF0342, SF2807